One subsystem of AGORA2 Enterococcus faecalis OG1X, a genome-scale metabolic model of Enterococcus faecalis OG1X, version 2.01: 4 reactions and 5 genes.

1. acetolactate decarboxylase, EC 4.1.1.5
   (S)-2-Acetolactate + proton => (R)-Acetoin + Carbon dioxide  (cytosol)
   Genes: WP_002357922.1 or OG1X_RS05475

2. acetoin dehydrogenase complex, EC 2.3.1.190
   (R)-Acetoin + Coenzyme A + Nicotinamide adenine dinucleotide <=> Acetaldehyde + Acetyl-CoA + proton + Nicotinamide adenine dinucleotide - reduced  (cytosol)

3. Butyrate kinase, reversible, EC 2.7.2.7
   ATP + Butyrate <=> ADP + Butanoyl phosphate  (cytosol)
   Genes: OG1X_RS12260 or WP_002397335.1

4. succinate-semialdehyde dehydrogenase (NAD), reversible, EC 1.2.1.16, 1.2.1.24
   Water + Nicotinamide adenine dinucleotide + Succinic semialdehyde <=> 2 proton + Nicotinamide adenine dinucleotide - reduced + Succinate  (cytosol)
   Genes: WP_002413628.1

Subsystem: Butanoate metabolism